A KEGG organism pathway
Organism: Weissella viridescens (Prokaryotes > Bacteria > Bacilli > Weissella)
Projected from a reference pathway through KEGG orthologs, so not all of it need apply to this organism.

## Reaction sequence 1
(1) Glycerone phosphate <=> D-Glyceraldehyde 3-phosphate. D-Glyceraldehyde 3-phosphate <=> Glycerone phosphate (R01015, EC 5.3.1.1). Catalysed by triosephosphate isomerase (TIM): IE337_06420.
(2) D-Glyceraldehyde 3-phosphate <=> 3-Phospho-D-glyceroyl phosphate. D-Glyceraldehyde 3-phosphate + Orthophosphate + NAD+ <=> 3-Phospho-D-glyceroyl phosphate + NADH + H+ (R01061, EC 1.2.1.12). Catalysed by glyceraldehyde 3-phosphate dehydrogenase (phosphorylating): gap (IE337_06125).
(3) 3-Phospho-D-glyceroyl phosphate <=> 3-Phospho-D-glycerate. ATP + 3-Phospho-D-glycerate <=> ADP + 3-Phospho-D-glyceroyl phosphate (R01512, EC 2.7.2.3). Catalysed by phosphoglycerate kinase: IE337_06120.
(4) 3-Phospho-D-glycerate <=> 2-Phospho-D-glycerate. 2-Phospho-D-glycerate <=> 3-Phospho-D-glycerate (R01518, EC 5.4.2.11). Catalysed by 2,3-bisphosphoglycerate-dependent phosphoglycerate mutase: IE337_05930, gpmA (IE337_06955).
(5) 2-Phospho-D-glycerate <=> Phosphoenolpyruvate. 2-Phospho-D-glycerate <=> Phosphoenolpyruvate + H2O (R00658, EC 4.2.1.11). Catalysed by enolase 1/2/3: eno (IE337_06415).
(6) Phosphoenolpyruvate => Pyruvate. ATP + Pyruvate <=> ADP + Phosphoenolpyruvate (R00200, EC 2.7.1.40). Catalysed by pyruvate kinase: pyk (IE337_02750).

## Reaction sequence 2 (genes listed for only part of it)
(1) L-Aspartate => 4-Phospho-L-aspartate. ATP + L-Aspartate <=> ADP + 4-Phospho-L-aspartate (R00480, EC 2.7.2.4). Catalysed by aspartate kinase: IE337_04540.
(2) 4-Phospho-L-aspartate => L-Aspartate 4-semialdehyde. L-Aspartate 4-semialdehyde + Orthophosphate + NADP+ <=> 4-Phospho-L-aspartate + NADPH + H+ (R02291, EC 1.2.1.11). Catalysed by aspartate-semialdehyde dehydrogenase: IE337_04505.
(3) L-Aspartate 4-semialdehyde => (2S,4S)-4-Hydroxy-2,3,4,5-tetrahydrodipicolinate. L-Aspartate 4-semialdehyde + Pyruvate <=> (2S,4S)-4-Hydroxy-2,3,4,5-tetrahydrodipicolinate + H2O (R10147, EC 4.3.3.7). Catalysed by 4-hydroxy-tetrahydrodipicolinate synthase: dapA (IE337_04515).
(4) (2S,4S)-4-Hydroxy-2,3,4,5-tetrahydrodipicolinate => 2,3,4,5-Tetrahydrodipicolinate. 2,3,4,5-Tetrahydrodipicolinate + NAD+ + H2O <=> (2S,4S)-4-Hydroxy-2,3,4,5-tetrahydrodipicolinate + NADH + H+ (R04198, EC 1.17.1.8). Catalysed by 4-hydroxy-tetrahydrodipicolinate reductase: IE337_04510. Alternatively: 2,3,4,5-Tetrahydrodipicolinate + NADP+ + H2O <=> (2S,4S)-4-Hydroxy-2,3,4,5-tetrahydrodipicolinate + NADPH + H+ (R04199, EC 1.17.1.8). Catalysed by 4-hydroxy-tetrahydrodipicolinate reductase: IE337_04510.
(5) 2,3,4,5-Tetrahydrodipicolinate => N-Acetyl-L-2-amino-6-oxopimelate. Reaction R04364. No gene is listed for this step.
(6) N-Acetyl-L-2-amino-6-oxopimelate => N6-Acetyl-LL-2,6-diaminoheptanedioate. N6-Acetyl-LL-2,6-diaminoheptanedioate + 2-Oxoglutarate <=> N-Acetyl-L-2-amino-6-oxopimelate + L-Glutamate (R04467, EC 2.6.1.-). Catalysed by aminotransferase: IE337_04065, IE337_05755, IE337_05760.
(7) N6-Acetyl-LL-2,6-diaminoheptanedioate => LL-2,6-Diaminoheptanedioate. N6-Acetyl-LL-2,6-diaminoheptanedioate + H2O <=> Acetate + LL-2,6-Diaminoheptanedioate (R02733, EC 3.5.1.47). Catalysed by N-acetyldiaminopimelate deacetylase: IE337_04520.
(8) LL-2,6-Diaminoheptanedioate => meso-2,6-Diaminoheptanedioate. Reaction R02735. No gene is listed for this step.
(9) meso-2,6-Diaminoheptanedioate => L-Lysine. meso-2,6-Diaminoheptanedioate <=> L-Lysine + CO2 (R00451, EC 4.1.1.20). Catalysed by diaminopimelate decarboxylase: lysA (IE337_04530).

## Reaction sequence 3 (genes listed for only part of it)
(1) L-Aspartate => 4-Phospho-L-aspartate. Reaction R00480 (IE337_04540), as in step 1 of reaction sequence 2.
(2) 4-Phospho-L-aspartate => L-Aspartate 4-semialdehyde. Reaction R02291 (IE337_04505), as in step 2 of reaction sequence 2.
(3) L-Aspartate 4-semialdehyde => (2S,4S)-4-Hydroxy-2,3,4,5-tetrahydrodipicolinate. Reaction R10147 (dapA), as in step 3 of reaction sequence 2.
(4) (2S,4S)-4-Hydroxy-2,3,4,5-tetrahydrodipicolinate => 2,3,4,5-Tetrahydrodipicolinate. Reaction R04198 (IE337_04510), as in step 4 of reaction sequence 2. Alternatively: Reaction R04199 (IE337_04510), as in step 4 of reaction sequence 2.
(5) 2,3,4,5-Tetrahydrodipicolinate => N-Succinyl-2-L-amino-6-oxoheptanedioate. Succinyl-CoA + 2,3,4,5-Tetrahydrodipicolinate + H2O <=> CoA + N-Succinyl-2-L-amino-6-oxoheptanedioate (R04365, EC 2.3.1.117). Catalysed by 2,3,4,5-tetrahydropyridine-2,6-dicarboxylate N-succinyltransferase: dapD (IE337_04525).
(6) N-Succinyl-2-L-amino-6-oxoheptanedioate => N-Succinyl-LL-2,6-diaminoheptanedioate. Reaction R04475. No gene is listed for this step.
(7) N-Succinyl-LL-2,6-diaminoheptanedioate => LL-2,6-Diaminoheptanedioate. N-Succinyl-LL-2,6-diaminoheptanedioate + H2O <=> Succinate + LL-2,6-Diaminoheptanedioate (R02734, EC 3.5.1.18). Catalysed by succinyl-diaminopimelate desuccinylase: IE337_03510, IE337_04645.
(8) LL-2,6-Diaminoheptanedioate => meso-2,6-Diaminoheptanedioate. Reaction R02735. No gene is listed for this step.
(9) meso-2,6-Diaminoheptanedioate => L-Lysine. Reaction R00451 (lysA), as in step 9 of reaction sequence 2.

## Reaction sequence 4 (genes listed for only part of it)
(1) Phosphoenolpyruvate + D-Erythrose 4-phosphate => 2-Dehydro-3-deoxy-D-arabino-heptonate 7-phosphate. Phosphoenolpyruvate + D-Erythrose 4-phosphate + H2O <=> 2-Dehydro-3-deoxy-D-arabino-heptonate 7-phosphate + Orthophosphate (R01826, EC 2.5.1.54). Catalysed by 3-deoxy-7-phosphoheptulonate synthase: aroF (IE337_05730).
(2) 2-Dehydro-3-deoxy-D-arabino-heptonate 7-phosphate => 3-Dehydroquinate. 2-Dehydro-3-deoxy-D-arabino-heptonate 7-phosphate <=> 3-Dehydroquinate + Orthophosphate (R03083, EC 4.2.3.4). Catalysed by 3-dehydroquinate synthase: aroB (IE337_05725).
(3) 3-Dehydroquinate => 3-Dehydroshikimate. 3-Dehydroquinate <=> 3-Dehydroshikimate + H2O (R03084, EC 4.2.1.10). Catalysed by 3-dehydroquinate dehydratase I: IE337_05705.
(4) 3-Dehydroshikimate => Shikimate. Reaction R02413. No gene is listed for this step.
(5) Shikimate => Shikimate 3-phosphate. ATP + Shikimate <=> ADP + Shikimate 3-phosphate (R02412, EC 2.7.1.71). Catalysed by shikimate kinase: IE337_05710.
(6) Shikimate 3-phosphate => 5-O-(1-Carboxyvinyl)-3-phosphoshikimate. Phosphoenolpyruvate + Shikimate 3-phosphate <=> Orthophosphate + 5-O-(1-Carboxyvinyl)-3-phosphoshikimate (R03460, EC 2.5.1.19). Catalysed by 3-phosphoshikimate 1-carboxyvinyltransferase: aroA (IE337_05715).
(7) 5-O-(1-Carboxyvinyl)-3-phosphoshikimate => Chorismate. 5-O-(1-Carboxyvinyl)-3-phosphoshikimate <=> Chorismate + Orthophosphate (R01714, EC 4.2.3.5). Catalysed by chorismate synthase: aroC (IE337_05720).

## Further reactions
Pyruvate => (S)-2-Acetolactate. (S)-2-Acetolactate + CO2 <=> 2 Pyruvate (R00226, EC 2.2.1.6). Catalysed by acetolactate synthase I/II/III large subunit: alsS (IE337_01425).
3-Methyl-2-oxobutanoic acid <=> L-Valine. L-Valine + 2-Oxoglutarate <=> 3-Methyl-2-oxobutanoic acid + L-Glutamate (R01214, EC 2.6.1.42). Catalysed by branched-chain amino acid aminotransferase: IE337_07760.
2-Oxobutanoate => (S)-2-Aceto-2-hydroxybutanoate. Pyruvate + 2-Oxobutanoate <=> (S)-2-Aceto-2-hydroxybutanoate + CO2 (R08648, EC 2.2.1.6). Catalysed by acetolactate synthase I/II/III large subunit: alsS.
(S)-3-Methyl-2-oxopentanoic acid <=> L-Isoleucine. L-Isoleucine + 2-Oxoglutarate <=> (S)-3-Methyl-2-oxopentanoic acid + L-Glutamate (R02199, EC 2.6.1.42). Catalysed by branched-chain amino acid aminotransferase: IE337_07760.
L-Homoserine => O-Phospho-L-homoserine. ATP + L-Homoserine <=> ADP + O-Phospho-L-homoserine (R01771, EC 2.7.1.39). Catalysed by homoserine kinase: IE337_05775.
L-Cystathionine => L-Homocysteine. L-Cystathionine + H2O <=> L-Homocysteine + Ammonia + Pyruvate (R01286, EC 4.4.1.13). Catalysed by cysteine-S-conjugate beta-lyase: IE337_07295.
L-Methionine => S-Adenosyl-L-methionine. Orthophosphate + Diphosphate + S-Adenosyl-L-methionine <=> ATP + L-Methionine + H2O (R00177, EC 2.5.1.6). Catalysed by S-adenosylmethionine synthetase: IE337_07400.
S-Adenosyl-L-homocysteine => S-Ribosyl-L-homocysteine. S-Adenosyl-L-homocysteine + H2O <=> S-Ribosyl-L-homocysteine + Adenine (R00194, EC 3.2.2.9). Catalysed by adenosylhomocysteine nucleosidase: IE337_02610.
D-Xylulose 5-phosphate <=> D-Ribulose 5-phosphate. D-Ribulose 5-phosphate <=> D-Xylulose 5-phosphate (R01529, EC 5.1.3.1). Catalysed by ribulose-phosphate 3-epimerase: IE337_02930.
D-Ribulose 5-phosphate <=> D-Ribose 5-phosphate. D-Ribose 5-phosphate <=> D-Ribulose 5-phosphate (R01056, EC 5.3.1.6). Catalysed by ribose 5-phosphate isomerase A: rpiA (IE337_04385), rpiA (IE337_07250).
D-Fructose 1,6-bisphosphate <=> D-Glyceraldehyde 3-phosphate. D-Fructose 1,6-bisphosphate <=> Glycerone phosphate + D-Glyceraldehyde 3-phosphate (R01068, EC 4.1.2.13). Catalysed by fructose-bisphosphate aldolase, class II: fba (IE337_04465).
(S)-1-Pyrroline-5-carboxylate => L-Proline. L-Proline + NADP+ <=> (S)-1-Pyrroline-5-carboxylate + NADPH + H+ (R01251, EC 1.5.1.2). Catalysed by pyrroline-5-carboxylate reductase: proC (IE337_02700), proC (IE337_04935), IE337_06895.
D-Ribose 5-phosphate => 5-Phospho-alpha-D-ribose 1-diphosphate. ATP + D-Ribose 5-phosphate <=> AMP + 5-Phospho-alpha-D-ribose 1-diphosphate (R01049, EC 2.7.6.1). Catalysed by ribose-phosphate pyrophosphokinase: IE337_05650, IE337_07220.
Pyruvate => Oxaloacetate. ATP + Pyruvate + HCO3- <=> ADP + Orthophosphate + Oxaloacetate (R00344, EC 6.4.1.1). Catalysed by pyruvate carboxylase: IE337_05090.
L-Glutamate => L-Glutamine. ATP + L-Glutamate + Ammonia <=> ADP + Orthophosphate + L-Glutamine (R00253, EC 6.3.1.2). Catalysed by glutamine synthetase: glnA (IE337_01590).
Glycine <=> L-Serine. 5,10-Methylenetetrahydrofolate + Glycine + H2O <=> Tetrahydrofolate + L-Serine (R00945, EC 2.1.2.1). Catalysed by glycine hydroxymethyltransferase: IE337_00660.
(S)-1-Pyrroline-5-carboxylate => L-Proline. L-Proline + NAD+ <=> (S)-1-Pyrroline-5-carboxylate + NADH + H+ (R01248, EC 1.5.1.2). Catalysed by pyrroline-5-carboxylate reductase: proC, IE337_06895.
L-Leucine <=> 4-Methyl-2-oxopentanoate. L-Leucine + 2-Oxoglutarate <=> 4-Methyl-2-oxopentanoate + L-Glutamate (R01090, EC 2.6.1.42). Catalysed by branched-chain amino acid aminotransferase: IE337_07760.

Name of this pathway: Biosynthesis of amino acids - Weissella viridescens
KEGG pathway wvr01230
Class: Pathway map

This map presents a modular architecture of the biosynthesis pathways of twenty amino acids, which may be viewed as consisting of the core part and its extensions. The core part is the KEGG module for conversion of three-carbon compounds from glyceraldehyde-3P to pyruvate, together with the pathways around serine and glycine. This KEGG module is the most conserved one in the KEGG MODULE database and is found in almost all the completely sequenced genomes. The extensions are the pathways containing the reaction modules RM001, RM033, RM032, and RM002 for biosynthesis of branched-chain amino acids (left) and basic amino acids (bottom), and the pathways for biosynthesis of histidine and aromatic amino acids (top right). It is interesting to note that the so-called essential amino acids that cannot be synthesized in human and other organisms generally appear in these extensions. Furthermore, the bottom extension of basic amino acids appears to be most divergent containing multiple pathways for lysine biosynthesis and multiple gene sets for arginine biosynthesis.

## Modules complete in this genome
Glycolysis, core module involving three-carbon compounds (M00002)
PRPP biosynthesis, ribose-5P => PRPP (M00005)
